180311.0 (lanl/friendlyNets): Phenylalanine, tyrosine and tryptophan biosynthesis
Organism: Hespellia stercorisuis
21 reactions and 21 genes.
The model file names no subsystems; reactions are grouped by the subsystem or pathway that their identifiers have in BiGG, VMH, KEGG or MetaCyc, so a group may be only a fragment of its pathway.

1. ATP:shikimate 3-phosphotransferase (rxn01739_c0), EC 2.7.1.71
   Shikimate + ATP -> 3-phosphoshikimate + ADP + H+  (cytosol)
   Genes: SHK58866.1 or SHJ94819.1

2. Phosphoenolpyruvate:3-phosphoshikimate 5-O-(1-carboxyvinyl)-transferase (rxn02476_c0), EC 2.5.1.19
   Phosphoenolpyruvate + 3-phosphoshikimate <-> Phosphate + 5-O--1-Carboxyvinyl-3-phosphoshikimate  (cytosol)
   Genes: SHK15984.1

3. 5-O-(1-Carboxyvinyl)-3-phosphoshikimate phosphate-lyase (chorismate-forming) (rxn01255_c0), EC 4.2.3.5
   5-O--1-Carboxyvinyl-3-phosphoshikimate -> Phosphate + Chorismate  (cytosol)
   Genes: SHJ75683.1

4. Chorismate pyruvate-lyase (amino-accepting) (rxn00727_c0), EC 4.1.3.27
   Chorismate + L-Glutamine -> Anthranilate + Pyruvate + L-Glutamate + H+  (cytosol)
   Genes: (SHK68201.1 or SHK29887.1) and SHK29850.1

5. N-(5-Phospho-D-ribosyl)anthranilate:pyrophosphate phosphoribosyl-transferase (rxn00791_c0), EC 2.4.2.18
   Anthranilate + PRPP -> PPi + H+ + N-5-phosphoribosyl-anthranilate  (cytosol)
   Genes: SHJ33967.1

6. N-(5-Phospho-beta-D-ribosyl)anthranilate ketol-isomerase (rxn02508_c0), EC 5.3.1.24
   N-5-phosphoribosyl-anthranilate <-> 1-(2-carboxyphenylamino)-1-deoxyribulose 5-phosphate  (cytosol)
   Genes: SHJ33913.1

7. 1-(2-Carboxyphenylamino)-1-deoxy-D-ribulose-5-phosphate carboxy-lyase(cyclizing) (rxn02507_c0), EC 4.1.1.48
   H+ + 1-(2-carboxyphenylamino)-1-deoxyribulose 5-phosphate -> H2O + CO2 + Indoleglycerol phosphate  (cytosol)
   Genes: SHJ33934.1

8. (1S,2R)-1-C-(indol-3-yl)glycerol 3-phosphate D-glyceraldehyde-3-phosphate-lyase (rxn01682_c0), EC 4.1.2.8, 4.2.1.20
   Indoleglycerol phosphate <-> Glyceraldehyde3-phosphate + indol  (cytosol)
   Genes: SHJ33886.1 and SHJ33860.1

9. L-serine hydro-lyase (adding indole; L-tryptophan-forming) (rxn00474_c0), EC 4.2.1.122, 4.2.1.20
   L-Serine + indol -> L-Tryptophan + H2O  (cytosol)
   Genes: SHJ33886.1 and SHJ33860.1

10. Chorismate pyruvatemutase (rxn01256_c0), EC 5.4.99.5
   Chorismate -> Prephenate  (cytosol)
   Genes: SHK58866.1 or SHJ25499.1 or SHJ25499.1

11. Prephenate:NAD+ oxidoreductase(decarboxylating) (rxn01268_c0), EC 1.3.1.12
   Prephenate + NAD -> p-hydroxyphenylpyruvate + NADH + CO2  (cytosol)
   Genes: SHK15984.1 or SHK16011.1

12. Prephenate:NADP+ oxidoreductase(decarboxylating) (rxn01269_c0), EC 1.3.1.13
   NADP + Prephenate -> NADPH + CO2 + p-hydroxyphenylpyruvate  (cytosol)
   Genes: SHK16011.1

13. prephenate hydro-lyase (decarboxylating; phenylpyruvate-forming) (rxn01000_c0), EC 4.2.1.51, 4.2.1.91
   H+ + Prephenate -> Phenylpyruvate + H2O + CO2  (cytosol)
   Genes: SHK58866.1 or SHJ25499.1 or SHJ25499.1

14. chorismate pyruvate-lyase (amino-accepting; anthranilate-forming) (rxn00726_c0), EC 4.1.3.27
   NH3 + Chorismate -> H2O + Pyruvate + H+ + Anthranilate  (cytosol)
   Genes: (SHK68201.1 or SHK29887.1) and SHK29850.1

15. Shikimate:NADP+ 3-oxidoreductase (rxn01740_c0), EC 1.1.1.25, 1.1.1.282
   NADP + Shikimate <-> 3-Dehydroshikimate + NADPH + H+  (cytosol)
   Genes: SHK60715.1 or SHK60748.1

16. shikimate:NAD+ 3-oxidoreductase (rxn04662_c0), EC 1.1.1.-, 1.1.1.282
   NAD + Shikimate <-> NADH + H+ + 3-Dehydroshikimate  (cytosol)
   Genes: SHK60715.1 or SHK60748.1

17. L-quinate:NAD+ 3-oxidoreductase (rxn01363_c0), EC 1.1.1.24, 1.1.1.282
   Quinate + NAD <-> NADH + H+ + 5-Dehydroquinate  (cytosol)
   Genes: SHK60715.1 or SHK60748.1

18. 3-Dehydroquinate hydro-lyase (rxn02213_c0), EC 4.2.1.10
   5-Dehydroquinate -> H2O + 3-Dehydroshikimate  (cytosol)
   Genes: SHJ79249.1 or SHK60812.1

19. L-quinate:NADP+ 3-oxidoreductase (rxn04661_c0), EC 1.1.1.282
   NADP + Quinate <-> NADPH + H+ + 5-Dehydroquinate  (cytosol)
   Genes: SHK60715.1 or SHK60748.1

20. Phosphoenolpyruvate:D-erythrose-4-phosphate C-(1-carboxyvinyl)transferase (phosphate hydrolysing, 2-carboxy-2-oxoethyl-forming) (rxn01332_c0), EC 2.5.1.54, 4.1.2.15
   H2O + Phosphoenolpyruvate + D-Erythrose4-phosphate -> Phosphate + DAHP  (cytosol)
   Genes: SHK51689.1 and SHJ49841.1

21. 2-Dehydro-3-deoxy-D-arabino-heptonate 7-phosphate phosphate-lyase (cyclyzing) (rxn02212_c0), EC 4.2.3.4
   DAHP -> 5-Dehydroquinate + Phosphate  (cytosol)
   Genes: SHJ49810.1